AGORA2 Escherichia coli EC4422: Pyruvate metabolism
Organism: Escherichia coli EC4422
35 reactions and 69 genes.

1. S-(2-Hydroxyacyl)glutathione hydrolase (2HAGH)
   H2O + S-(2-Hydroxyacyl)glutathione <=> 2-Hydroxy carboxylate + Reduced glutathione  (cytosol)
   Genes: WP_000286494.1

2. Lactoylglutathione Lyase (LGTHL), EC 4.4.1.5
   Reduced glutathione + methylglyoxal => (R)-S-lactoylglutathionate(1-)  (cytosol)
   Genes: WP_001237796.1 or ECEC4422_RS13345

3. Hydroxyacylglutathione Hydrolase (GLYOX), EC 3.1.2.6
   H2O + (R)-S-lactoylglutathionate(1-) => Reduced glutathione + H+ + D-lactate  (cytosol)
   Genes: (ECEC4422_RS22430 or WP_001052715.1) or WP_000286494.1

4. D-Lactate dehydrogenase irreversible (D_LACD), EC 1.1.2.4, 1.1.2.5
   2 Ferricytochrome c + D-lactate => 2 Ferrocytochrome C + 2 H+ + Pyruvate  (cytosol)
   Genes: ECEC4422_RS14700 or WP_000097342.1 or ECEC4422_RS10630

5. 2-aceto-2-hydroxybutanoate synthase (ACHBS), EC 2.2.1.6
   2-Oxobutanoate + H+ + Pyruvate => (S)-2-Aceto-2-hydroxybutanoate + CO2  (cytosol)
   Genes: WP_000168421.1 or WP_000751612.1

6. 4-hydroxy-2-oxohexanoate pyruvate-lyase (propanal-forming) (HOHPL)
   Propanal + Pyruvate <=> 4-Hydroxy-2-oxohexanoate  (cytosol)
   Genes: ECEC4422_RS21565 or WP_001013510.1

7. D-Lactate Dehydrogenase (LDH_D), EC 1.1.1.28
   D-lactate + NAD+ <=> H+ + NADH + Pyruvate  (cytosol)
   Genes: (ECEC4422_RS10630 or WP_000097342.1 or ECEC4422_RS14700) or (WP_000097342.1 or ECEC4422_RS14700 or ECEC4422_RS10630)

8. pyruvate formate lyase (PFL), EC 2.3.1.54
   CoA + Pyruvate => Acetyl-CoA + Formate  (cytosol)
   Genes: (ECEC4422_RS01610 or ECEC4422_RS05870) or (ECEC4422_RS01605 or ECEC4422_RS19140 or ECEC4422_RS18745)

9. acetaldehyde dehydrogenase (acetylating) (ACALD), EC 1.2.1.10
   Acetaldehyde + CoA + NAD+ <=> Acetyl-CoA + H+ + NADH  (cytosol)
   Genes: ECEC4422_RS0126950 or WP_000044300.1 or ECEC4422_RS15690 or ECEC4422_RS30165

10. Acetyl-CoA:carbon-dioxide ligase (ADP-forming) (ACCOACL), EC 6.4.1.2
   Acetyl-CoA + Carboxybiotin-carboxyl-carrier protein => Holocarboxylase (biotin covalent bound to Lys residue of apoC) + Malonyl-CoA  (cytosol)
   Genes: ECEC4422_RS09580 and ECEC4422_RS22560

11. Pyruvate-flavodoxin oxidoreductase (EC 1.2.7.-) (POR4), EC 1.2.7.1
   Acetyl-CoA + CO2 + Reduced ferredoxin <=> CoA + Oxidized ferredoxin + H+ + Pyruvate  (cytosol)
   Genes: ECEC4422_RS14710

12. pyruvate oxidase (POX), EC 1.2.2.2
   H2O + Pyruvate + Ubiquinone-8 => Acetate + CO2 + Ubiquinol-8  (cytosol)
   Genes: ECEC4422_RS18885

13. acetate kinase (ACKr), EC 2.7.2.1
   Acetate + ATP <=> Acetyl phosphate + ADP  (cytosol)
   Genes: (ECEC4422_RS05865 or WP_000095707.1 or ECEC4422_RS09680) or (WP_001301837.1 or ECEC4422_RS05865)

14. acylphosphatase (2) (ACYP_2), EC 3.6.1.7
   Acetyl phosphate + H2O => Acetate + H+ + phosphate  (cytosol)
   Genes: ECEC4422_RS18435

15. Pyrophosphate:acetate phosphotransferase (PPIACPT)
   Acetate + Diphosphate => Acetyl phosphate + phosphate  (cytosol)
   Genes: ECEC4422_RS21740 or WP_000038002.1 or WP_000661633.1 or ECEC4422_RS20705 or WP_000855395.1

16. phosphotransacetylase (PTAr), EC 2.3.1.8
   Acetyl-CoA + phosphate <=> Acetyl phosphate + CoA  (cytosol)
   Genes: WP_000086716.1 or WP_000582946.1 or ECEC4422_RS09675

17. pyruvate oxidase (PYROX), EC 1.2.3.3
   H+ + O2 + phosphate + Pyruvate => Acetyl phosphate + CO2 + Hydrogen peroxide  (cytosol)
   Genes: WP_000815358.1

18. Formate-hydrogen lyase (FHL), EC 1.2.1.2, 1.12.1.2
   Formate + H+ => CO2 + Hydrogen  (cytosol)

19. D-lactate dehydrogenase (LDH_D2), EC 1.1.2.4
   D-lactate + Ubiquinone-8 => Pyruvate + Ubiquinol-8  (cytosol)
   Genes: ECEC4422_RS14700 or WP_000097342.1 or ECEC4422_RS10630

20. aldehyde dehydrogenase (aminoacetaldehyde, nad[c]) (AACGLYDH), EC 1.2.1.3
   Aminoacetaldehyde + H2O + NAD+ <=> Glycine + 2 H+ + NADH  (cytosol)
   Genes: WP_001459360.1 or WP_001301920.1 or WP_000115947.1 or WP_000048659.1 or WP_000153502.1

21. (R)-Acetoin racemase (ACTNR)
   (R)-Acetoin <=> (S)-Acetoin  (cytosol)
   Genes: WP_000816280.1 or ECEC4422_RS04705

22. 2-Oxogluterate synthase (AKGS), EC 1.2.4.2, 1.8.1.4, 2.3.1.61
   CO2 + NADH + Succinyl-CoA => 2-Oxoglutarate + CoA + NAD+  (cytosol)
   Genes: ECEC4422_RS19880 or ECEC4422_RS19875

23. alcohol dehydrogenase (glycerol) (ALCD19), EC 1.1.1.1
   D-Glyceraldehyde + H+ + NADH <=> Glycerol + NAD+  (cytosol)
   Genes: (ECEC4422_RS03530 or ECEC4422_RS14315 or ECEC4422_RS15690 or ECEC4422_RS00080 or ECEC4422_RS21700) or WP_001186359.1

24. Alcohol Dehydrogenase (L-Lactaldehyde) (ALCD22_L), EC 1.1.1.21, 1.1.1.6
   (S)-lactaldehyde + NAD+ => H+ + methylglyoxal + NADH  (cytosol)
   Genes: WP_001186359.1

25. Lactaldehyde Dehydrogenase (LCADi), EC 1.2.1.22
   H2O + (S)-lactaldehyde + NAD+ => 2 H+ + L-lactate + NADH  (cytosol)
   Genes: ECEC4422_RS03540 or ECEC4422_RS14615

26. S lactate acetaldehyde lyase formate forming (LACL)
   L-lactate => Acetaldehyde + Formate  (cytosol)
   Genes: ECEC4422_RS23545

27. L-Lactate dehydrogenase, irreversible (L_LACD)
   2 Ferricytochrome c + L-lactate => 2 Ferrocytochrome C + 2 H+ + Pyruvate  (cytosol)
   Genes: ECEC4422_RS03455

28. L-Lactate dehydrogenase (ubiquinone) (L_LACD2), EC 1.1.2.3
   L-lactate + Ubiquinone-8 => Pyruvate + Ubiquinol-8  (cytosol)
   Genes: ECEC4422_RS03455

29. L-Lactate dehydrogenase (menaquinone) (L_LACD3), EC 1.1.2.3
   L-lactate + Menaquinone 8 => Menaquinol 8 + Pyruvate  (cytosol)
   Genes: ECEC4422_RS03455

30. Lactaldehyde reductase (glycolaldehyde) (LCAR2)
   glycolaldehyde + H+ + NADH <=> 1,2-Ethanediol + NAD+  (cytosol)
   Genes: ECEC4422_RS07435 or WP_000013588.1

31. Malic Enzyme (NADP) (ME2), EC 1.1.1.40
   L-malate + NADP+ => CO2 + NADPH + Pyruvate  (cytosol)
   Genes: ECEC4422_RS08950

32. Dihydroxyacetone phosphotransferase (DHAPT), EC 2.7.1.121
   glycerone + Phosphoenolpyruvate => Dihydroxyacetone phosphate + Pyruvate  (cytosol)
   Genes: ECEC4422_RS15885 or ECEC4422_RS15885 or ECEC4422_RS15885 or ECEC4422_RS15880 or ECEC4422_RS15885 or ECEC4422_RS15875

33. Methylglyoxal Synthase (MGSA), EC 4.2.3.3
   Dihydroxyacetone phosphate => methylglyoxal + phosphate  (cytosol)
   Genes: ECEC4422_RS18460 or WP_000424181.1

34. phosphoenolpyruvate carboxylase (PPC), EC 4.1.1.31
   CO2 + H2O + Phosphoenolpyruvate => H+ + Oxaloacetate + phosphate  (cytosol)
   Genes: ECEC4422_RS01585 or WP_001005582.1

35. Pyrophosphate:oxaloacetate carboxy-lyase (transphosphorylating) (PPIOAACL)
   Oxaloacetate + Diphosphate => CO2 + Phosphoenolpyruvate + phosphate  (cytosol)
   Genes: WP_000122080.1 or ECEC4422_RS06815

Genes: WP_000286494.1, WP_001459360.1, WP_001301920.1, WP_000115947.1, WP_000048659.1, WP_000153502.1, ECEC4422_RS0126950, WP_000044300.1, ECEC4422_RS15690, ECEC4422_RS30165, ECEC4422_RS09580, ECEC4422_RS22560, WP_000168421.1, WP_000751612.1, ECEC4422_RS05865, WP_000095707.1, ECEC4422_RS09680, WP_001301837.1, WP_000816280.1, ECEC4422_RS04705, ECEC4422_RS18435, ECEC4422_RS19880, ECEC4422_RS19875, ECEC4422_RS03530, ECEC4422_RS14315, ECEC4422_RS00080, ECEC4422_RS21700, WP_001186359.1, ECEC4422_RS15885, ECEC4422_RS15880, ECEC4422_RS15875, ECEC4422_RS14700, WP_000097342.1, ECEC4422_RS10630, ECEC4422_RS22430, WP_001052715.1, ECEC4422_RS21565, WP_001013510.1, ECEC4422_RS23545, ECEC4422_RS03540, ECEC4422_RS14615, ECEC4422_RS07435, WP_000013588.1, WP_001237796.1, ECEC4422_RS13345, ECEC4422_RS03455, ECEC4422_RS08950, ECEC4422_RS18460, WP_000424181.1, ECEC4422_RS01610, ECEC4422_RS05870, ECEC4422_RS01605, ECEC4422_RS19140, ECEC4422_RS18745, ECEC4422_RS14710, ECEC4422_RS18885, ECEC4422_RS01585, WP_001005582.1, ECEC4422_RS21740, WP_000038002.1, WP_000661633.1, ECEC4422_RS20705, WP_000855395.1, WP_000122080.1, ECEC4422_RS06815, WP_000086716.1, WP_000582946.1, ECEC4422_RS09675, WP_000815358.1